KBase model GCF_000013285.1: Streptomycin biosynthesis
Organism: Clostridium perfringens ATCC 13124
5 reactions and 9 genes.
The model file names no subsystems; reactions are grouped by the subsystem or pathway that their identifiers have in BiGG, VMH, KEGG or MetaCyc, so a group may be only a fragment of its pathway.

1. myo-Inositol:NAD+ 2-oxidoreductase (rxn00879_c0), EC 1.1.1.18
   NAD + L-Inositol ⇌ NADH + H+ + 2-Inosose  (cytosol)
   Genes: CPF_RS00485

2. dTTP:alpha-D-glucose-1-phosphate thymidylyltransferase (rxn01675_c0), EC 2.7.7.24
   Glucose-1-phosphate + TTP ⇌ PPi + dTDPglucose  (cytosol)
   Genes: CPF_RS02400 and CPF_RS02995

3. dTDPglucose 4,6-hydro-lyase (rxn01997_c0), EC 4.2.1.46
   dTDPglucose → H2O + dTDP-4-oxo-6-deoxy-D-glucose  (cytosol)
   Genes: CPF_RS03010 and CPF_RS02415

4. dTDP-4-dehydro-6-deoxy-D-glucose 3,5-epimerase (rxn02000_c0), EC 5.1.3.13
   dTDP-4-oxo-6-deoxy-D-glucose ⇌ dTDP-4-oxo-L-rhamnose  (cytosol)
   Genes: CPF_RS02405 and CPF_RS03000

5. dTDP-6-deoxy-L-mannose:NADP+ 4-oxidoreductase (rxn02003_c0), EC 1.1.1.133
   NADP + dTDP-rhamnose ⇌ NADPH + H+ + dTDP-4-oxo-L-rhamnose  (cytosol)
   Genes: CPF_RS02410 and CPF_RS03005

Genes: CPF_RS02405, CPF_RS03000, CPF_RS03010, CPF_RS02415, CPF_RS00485, CPF_RS02400, CPF_RS02995, CPF_RS02410, CPF_RS03005